EMBL GEMs Peptostreptococcus russellii Calf135: Transport, Inner Membrane
Organism: Peptostreptococcus russellii Calf135
86 reactions and 23 genes.
The model file names no subsystems; reactions are grouped by the subsystem or pathway that their identifiers have in BiGG, VMH, KEGG or MetaCyc, so a group may be only a fragment of its pathway.

1. 1,2 diacylglycerol transport via flipping (periplasm to cytoplasm, n-C12:0) (12DGR120tipp)
   1,2-Diacyl-sn-glycerol (didodecanoyl, n-C12:0) [periplasm] -> 1,2-Diacyl-sn-glycerol (didodecanoyl, n-C12:0) [cytosol]

2. 1,2 diacylglycerol transport via flipping (periplasm to cytoplasm, n-C14:0) (12DGR140tipp)
   1,2-Diacyl-sn-glycerol (ditetradecanoyl, n-C14:0) [periplasm] -> 1,2-Diacyl-sn-glycerol (ditetradecanoyl, n-C14:0) [cytosol]

3. 1,2 diacylglycerol transport via flipping (periplasm to cytoplasm, n-C16:0) (12DGR160tipp)
   1,2-Diacyl-sn-glycerol (dihexadecanoyl, n-C16:0) [periplasm] -> 1,2-Diacyl-sn-glycerol (dihexadecanoyl, n-C16:0) [cytosol]

4. 1,2 diacylglycerol transport via flipping (periplasm to cytoplasm, n-C16:1) (12DGR161tipp)
   1,2-Diacyl-sn-glycerol (dihexadec-9-enoyl, n-C16:1) [periplasm] -> 1,2-Diacyl-sn-glycerol (dihexadec-9-enoyl, n-C16:1) [cytosol]

5. 1,2 diacylglycerol transport via flipping (periplasm to cytoplasm, n-C18:0) (12DGR180tipp)
   1,2-Diacyl-sn-glycerol (dioctadecanoyl, n-C18:0) [periplasm] -> 1,2-Diacyl-sn-glycerol (dioctadecanoyl, n-C18:0) [cytosol]

6. 1,2 diacylglycerol transport via flipping (periplasm to cytoplasm, n-C18:1) (12DGR181tipp)
   1,2-Diacyl-sn-glycerol (dioctadec-11-enoyl, n-C18:1) [periplasm] -> 1,2-Diacyl-sn-glycerol (dioctadec-11-enoyl, n-C18:1) [cytosol]

7. (R)-Propane-1,2-diol facilitated transport (periplasm) (12PPDRtpp)
   (R)-Propane-1,2-diol [periplasm] <-> (R)-Propane-1,2-diol [cytosol]

8. (S)-Propane-1,2-diol facilitated transport (periplasm) (12PPDStpp)
   (S)-Propane-1,2-diol [periplasm] <-> (S)-Propane-1,2-diol [cytosol]
   Genes: WP_091975030.1

9. 2-Acyl-sn-glycero-3-phosphoethanolamine (n-C12:0) transporter via facilitated diffusion (periplasm) (2AGPE120tipp)
   2-Acyl-sn-glycero-3-phosphoethanolamine (n-C12:0) [periplasm] -> 2-Acyl-sn-glycero-3-phosphoethanolamine (n-C12:0) [cytosol]

10. 2-Acyl-sn-glycero-3-phosphoethanolamine (n-C14:0) transporter via facilitated diffusion (periplasm) (2AGPE140tipp)
   2-Acyl-sn-glycero-3-phosphoethanolamine (n-C14:0) [periplasm] -> 2-Acyl-sn-glycero-3-phosphoethanolamine (n-C14:0) [cytosol]

11. 2-Acyl-sn-glycero-3-phosphoethanolamine (n-C14:1) transporter via facilitated diffusion (periplasm) (2AGPE141tipp)
   2-Acyl-sn-glycero-3-phosphoethanolamine (n-C14:1) [periplasm] -> 2-Acyl-sn-glycero-3-phosphoethanolamine (n-C14:1) [cytosol]

12. 2-Acyl-sn-glycero-3-phosphoethanolamine (n-C16:0) transporter via facilitated diffusion (periplasm) (2AGPE160tipp)
   2-Acyl-sn-glycero-3-phosphoethanolamine (n-C16:0) [periplasm] -> 2-Acyl-sn-glycero-3-phosphoethanolamine (n-C16:0) [cytosol]

13. 2-Acyl-sn-glycero-3-phosphoethanolamine (n-C16:1) transporter via facilitated diffusion (periplasm) (2AGPE161tipp)
   2-Acyl-sn-glycero-3-phosphoethanolamine (n-C16:1) [periplasm] -> 2-Acyl-sn-glycero-3-phosphoethanolamine (n-C16:1) [cytosol]

14. 2-Acyl-sn-glycero-3-phosphoethanolamine (n-C18:0) transporter via facilitated diffusion (periplasm) (2AGPE180tipp)
   2-Acyl-sn-glycero-3-phosphoethanolamine (n-C18:0) [periplasm] -> 2-Acyl-sn-glycero-3-phosphoethanolamine (n-C18:0) [cytosol]

15. 2-Acyl-sn-glycero-3-phosphoethanolamine (n-C18:1) transporter via facilitated diffusion (periplasm) (2AGPE181tipp)
   2-Acyl-sn-glycero-3-phosphoethanolamine (n-C18:1) [periplasm] -> 2-Acyl-sn-glycero-3-phosphoethanolamine (n-C18:1) [cytosol]

16. 2-Acyl-sn-glycero-3-phosphoglycerol (n-C14:0) transporter via facilitated diffusion (periplasm) (2AGPG140tipp)
   2-Acyl-sn-glycero-3-phosphoglycerol (n-C14:0) [periplasm] -> 2-Acyl-sn-glycero-3-phosphoglycerol (n-C14:0) [cytosol]

17. 2-Acyl-sn-glycero-3-phosphoglycerol (n-C16:1) transporter via facilitated diffusion (periplasm) (2AGPG161tipp)
   2-Acyl-sn-glycero-3-phosphoglycerol (n-C16:1) [periplasm] -> 2-Acyl-sn-glycero-3-phosphoglycerol (n-C16:1) [cytosol]

18. 2-Acyl-sn-glycero-3-phosphoglycerol (n-C18:0) transporter via facilitated diffusion (periplasm) (2AGPG180tipp)
   2-Acyl-sn-glycero-3-phosphoglycerol (n-C18:0) [periplasm] -> 2-Acyl-sn-glycero-3-phosphoglycerol (n-C18:0) [cytosol]

19. 2-Acyl-sn-glycero-3-phosphoglycerol (n-C18:1) transporter via facilitated diffusion (periplasm) (2AGPG181tipp)
   2-Acyl-sn-glycero-3-phosphoglycerol (n-C18:1) [periplasm] -> 2-Acyl-sn-glycero-3-phosphoglycerol (n-C18:1) [cytosol]

20. 3OXOADPt LPAREN pp RPAREN (3OXOADPt_pp)
   H+ [periplasm] + 3-Oxoadipate [periplasm] <-> H+ [cytosol] + 3-Oxoadipate [cytosol]

21. 4 hydroxyphenylacetate transport in via proton symport periplasm (4HOXPACt2pp)
   H+ [periplasm] + 4-Hydroxyphenylacetate [periplasm] -> H+ [cytosol] + 4-Hydroxyphenylacetate [cytosol]
   Genes: WP_091976192.1

22. N-Acetyl-D-glucosamine transport via PEP:Pyr PTS  (periplasm) (ACGAptspp)
   Phosphoenolpyruvate [cytosol] + N-Acetyl-D-glucosamine [periplasm] -> N-Acetyl-D-glucosamine 6-phosphate [cytosol] + Pyruvate [cytosol]
   Genes: WP_091975508.1 and WP_091975991.1

23. Adenine transport via proton symport (reversible) (periplasm) (ADEt2rpp)
   Adenine [periplasm] + H+ [periplasm] <-> Adenine [cytosol] + H+ [cytosol]
   Genes: WP_091975672.1

24. L-alanine transport in via sodium symport (periplasm) (ALAt4pp)
   L-Alanine [periplasm] + Sodium [periplasm] -> L-Alanine [cytosol] + Sodium [cytosol]
   Genes: WP_091975522.1

25. Aspartate transport via proton symport (2 H) (periplasm) (ASPt2_2pp)
   L-Aspartate [periplasm] + 2 H+ [periplasm] -> L-Aspartate [cytosol] + 2 H+ [cytosol]
   Genes: WP_091974608.1

26. Butanol transport via proton symport (periplasm) (BTOHt2rpp)
   H+ [periplasm] + Butanol [periplasm] <-> H+ [cytosol] + Butanol [cytosol]

27. D-alanine transport in via proton symport (periplasm) (DALAt2pp)
   D-Alanine [periplasm] + H+ [periplasm] -> D-Alanine [cytosol] + H+ [cytosol]

28. D-arabinose transport via proton antiport (periplasm) (DARBt3ipp)
   H+ [periplasm] + D Arabinose [cytosol] -> H+ [cytosol] + D Arabinose [periplasm]
   Genes: WP_091976237.1

29. D-serine transport in via proton symport (periplasm) (DSERt2pp)
   H+ [periplasm] + D-Serine [periplasm] -> H+ [cytosol] + D-Serine [cytosol]

30. Ethanol reversible transport via proton symport (periplasm) (ETOHt2rpp)
   Ethanol [periplasm] + H+ [periplasm] -> Ethanol [cytosol] + H+ [cytosol]

31. Ethanol reversible transport via diffusion (periplasm) (ETOHtrpp)
   Ethanol [periplasm] <-> Ethanol [cytosol]
   Genes: none (spontaneous)

32. Formaldehyde transport via diffusion (periplasm) (FALDtpp)
   Formaldehyde [periplasm] <-> Formaldehyde [cytosol]
   Genes: none (spontaneous)

33. Fructose transport via PEP:Pyr PTS (f6p generating) (periplasm) (FRUpts2pp)
   Phosphoenolpyruvate [cytosol] + D-Fructose [periplasm] -> D-Fructose 6-phosphate [cytosol] + Pyruvate [cytosol]
   Genes: WP_091974604.1 and WP_091974605.1 and WP_091974606.1 and WP_091975508.1

34. Fumarate transport via proton symport (2 H) (periplasm) (FUMt2_2pp)
   Fumarate [periplasm] + 2 H+ [periplasm] -> Fumarate [cytosol] + 2 H+ [cytosol]
   Genes: WP_091974608.1

35. Sn-glycerol-3-phosphoethanolamine transport via ABC system (periplasm) (G3PEabcpp)
   ATP [cytosol] + H2O [cytosol] + Sn-Glycero-3-phosphoethanolamine [periplasm] -> ADP [cytosol] + Sn-Glycero-3-phosphoethanolamine [cytosol] + H+ [cytosol] + Phosphate [cytosol]

36. D-glucose transport via PEP:Pyr PTS (periplasm) (GLCptspp)
   Phosphoenolpyruvate [cytosol] + D-Glucose [periplasm] -> D-Glucose 6-phosphate [cytosol] + Pyruvate [cytosol]
   Genes: (WP_091975508.1 and WP_091975991.1) or (WP_091974604.1 and WP_091974605.1 and WP_091974606.1 and WP_091975508.1)

37. 4-aminobutyrate/glutamate antiport (periplasm) (GLUABUTt7pp)
   4-Aminobutanoate [cytosol] + L-Glutamate [periplasm] <-> L-Glutamate [cytosol] + 4-Aminobutanoate [periplasm]
   Genes: WP_091975107.1

38. L-glutamate transport via proton symport, reversible (periplasm) (GLUt2rpp)
   L-Glutamate [periplasm] + H+ [periplasm] <-> L-Glutamate [cytosol] + H+ [cytosol]

39. Glycerol transport via channel (periplasm) (GLYCtpp)
   Glycerol [cytosol] <-> Glycerol [periplasm]
   Genes: WP_091975030.1 (can also be spontaneous)

40. Glycine transport in via sodium symport (periplasm) (GLYt4pp)
   Glycine [periplasm] + Sodium [periplasm] -> Glycine [cytosol] + Sodium [cytosol]
   Genes: WP_091975522.1

41. Guanine transport in via proton symport (periplasm) (GUAt2pp)
   Guanine [periplasm] + H+ [periplasm] -> Guanine [cytosol] + H+ [cytosol]
   Genes: WP_091975672.1

42. Guanine transport via diffusion (periplasm) (GUAtpp)
   Guanine [periplasm] <-> Guanine [cytosol]

43. H2O transport via diffusion (periplasm) (H2Otpp)
   H2O [periplasm] <-> H2O [cytosol]
   Genes: none (spontaneous)

44. Hexanoate transport via proton symport, reversible (periplasm) (HEXt2rpp)
   H+ [periplasm] + Hexanoate (n-C6:0) [periplasm] <-> H+ [cytosol] + Hexanoate (n-C6:0) [cytosol]

45. Hypoxanthine transport in via proton symport (periplasm) (HXANt2pp)
   H+ [periplasm] + Hypoxanthine [periplasm] -> H+ [cytosol] + Hypoxanthine [cytosol]
   Genes: WP_091975672.1

46. Hypoxanthine transport (periplasm) (HYXNtpp)
   Hypoxanthine [periplasm] <-> Hypoxanthine [cytosol]

47. L-isoleucine reversible transport via proton symport (periplasm) (ILEt2rpp)
   H+ [periplasm] + L-Isoleucine [periplasm] <-> H+ [cytosol] + L-Isoleucine [cytosol]
   Genes: WP_091975623.1

48. Na+/myo-inositol symporter (periplasm) (INOSTt4pp)
   Myo-Inositol [periplasm] + Sodium [periplasm] -> Myo-Inositol [cytosol] + Sodium [cytosol]
   Genes: WP_091974810.1

49. L-alanyl-L-glutamate transport in via proton symport (periplasm) (LALALGLUtpp)
   L-alanine-L-glutamate [periplasm] + H+ [periplasm] -> L-alanine-L-glutamate [cytosol] + H+ [cytosol]
   Genes: WP_091975701.1 or WP_091975807.1

50. L-leucine reversible transport via proton symport (periplasm) (LEUt2rpp)
   H+ [periplasm] + L-Leucine [periplasm] <-> H+ [cytosol] + L-Leucine [cytosol]
   Genes: WP_091975623.1

51. Phosphatidate transport via ABC system (n-C12:0, periplasm) (PA120abcpp)
   ATP [cytosol] + H2O [cytosol] + 1,2-didodecanoyl-sn-glycerol 3-phosphate [cytosol] -> ADP [cytosol] + H+ [cytosol] + Phosphate [cytosol] + 1,2-didodecanoyl-sn-glycerol 3-phosphate [periplasm]
   Genes: WP_091975756.1

52. Phosphatidate transport via ABC system (n-C14:0, periplasm) (PA140abcpp)
   ATP [cytosol] + H2O [cytosol] + 1,2-ditetradecanoyl-sn-glycerol 3-phosphate [cytosol] -> ADP [cytosol] + H+ [cytosol] + Phosphate [cytosol] + 1,2-ditetradecanoyl-sn-glycerol 3-phosphate [periplasm]
   Genes: WP_091975756.1

53. Phosphatidate transport via ABC system (n-C16:0, periplasm) (PA160abcpp)
   ATP [cytosol] + H2O [cytosol] + 1,2-dihexadecanoyl-sn-glycerol 3-phosphate [cytosol] -> ADP [cytosol] + H+ [cytosol] + Phosphate [cytosol] + 1,2-dihexadecanoyl-sn-glycerol 3-phosphate [periplasm]
   Genes: WP_091975756.1

54. Phosphatidate transport via ABC system (n-C16:1, periplasm) (PA161abcpp)
   ATP [cytosol] + H2O [cytosol] + 1,2-dihexadec-9-enoyl-sn-glycerol 3-phosphate [cytosol] -> ADP [cytosol] + H+ [cytosol] + Phosphate [cytosol] + 1,2-dihexadec-9-enoyl-sn-glycerol 3-phosphate [periplasm]
   Genes: WP_091975756.1

55. Phosphatidate transport via ABC system (n-C18:0, periplasm) (PA180abcpp)
   ATP [cytosol] + H2O [cytosol] + 1,2-dioctadecanoyl-sn-glycerol 3-phosphate [cytosol] -> ADP [cytosol] + H+ [cytosol] + Phosphate [cytosol] + 1,2-dioctadecanoyl-sn-glycerol 3-phosphate [periplasm]
   Genes: WP_091975756.1

56. Phosphatidate transport via ABC system (n-C18:1, periplasm) (PA181abcpp)
   ATP [cytosol] + H2O [cytosol] + 1,2-dioctadec-11-enoyl-sn-glycerol 3-phosphate [cytosol] -> ADP [cytosol] + H+ [cytosol] + Phosphate [cytosol] + 1,2-dioctadec-11-enoyl-sn-glycerol 3-phosphate [periplasm]
   Genes: WP_091975756.1

57. Phosphatidylethanolamine transport via ABC system (n-C12:0, periplasm) (PE120abcpp)
   ATP [cytosol] + H2O [cytosol] + Phosphatidylethanolamine (didodecanoyl, n-C12:0) [cytosol] -> ADP [cytosol] + H+ [cytosol] + Phosphate [cytosol] + Phosphatidylethanolamine (didodecanoyl, n-C12:0) [periplasm]
   Genes: WP_091973783.1 or WP_091975756.1

58. Phosphatidylethanolamine transport via ABC system (n-C14:0, periplasm) (PE140abcpp)
   ATP [cytosol] + H2O [cytosol] + Phosphatidylethanolamine (ditetradecanoyl, n-C14:0) [cytosol] -> ADP [cytosol] + H+ [cytosol] + Phosphate [cytosol] + Phosphatidylethanolamine (ditetradecanoyl, n-C14:0) [periplasm]
   Genes: WP_091975756.1

59. Phosphatidylethanolamine transport via ABC system (n-C14:1, periplasm) (PE141abcpp)
   ATP [cytosol] + H2O [cytosol] + Phosphatidylethanolamine (ditetradec-7-enoyl, n-C14:1) [cytosol] -> ADP [cytosol] + H+ [cytosol] + Phosphate [cytosol] + Phosphatidylethanolamine (ditetradec-7-enoyl, n-C14:1) [periplasm]
   Genes: WP_091975756.1

60. Phosphatidylethanolamine transport via ABC system (n-C16:0, periplasm) (PE160abcpp)
   ATP [cytosol] + H2O [cytosol] + Phosphatidylethanolamine (dihexadecanoyl, n-C16:0) [cytosol] -> ADP [cytosol] + H+ [cytosol] + Phosphate [cytosol] + Phosphatidylethanolamine (dihexadecanoyl, n-C16:0) [periplasm]
   Genes: WP_091973783.1 or WP_091975756.1

61. Phosphatidylethanolamine transport via ABC system (n-C16:1, periplasm) (PE161abcpp)
   ATP [cytosol] + H2O [cytosol] + Phosphatidylethanolamine (dihexadec-9enoyl, n-C16:1) [cytosol] -> ADP [cytosol] + H+ [cytosol] + Phosphate [cytosol] + Phosphatidylethanolamine (dihexadec-9enoyl, n-C16:1) [periplasm]
   Genes: WP_091973783.1 or WP_091975756.1

62. Phosphatidylethanolamine transport via ABC system (n-C18:0, periplasm) (PE180abcpp)
   ATP [cytosol] + H2O [cytosol] + Phosphatidylethanolamine (dioctadecanoyl, n-C18:0) [cytosol] -> ADP [cytosol] + H+ [cytosol] + Phosphate [cytosol] + Phosphatidylethanolamine (dioctadecanoyl, n-C18:0) [periplasm]
   Genes: WP_091973783.1 or WP_091975756.1

63. Phosphatidylethanolamine transport via ABC system (n-C18:1, periplasm) (PE181abcpp)
   ATP [cytosol] + H2O [cytosol] + Phosphatidylethanolamine (dioctadec-11-enoyl, n-C18:1) [cytosol] -> ADP [cytosol] + H+ [cytosol] + Phosphate [cytosol] + Phosphatidylethanolamine (dioctadec-11-enoyl, n-C18:1) [periplasm]
   Genes: WP_091973783.1 or WP_091975756.1

64. Phosphatidylglycerol transport via ABC system (n-C12:0, periplasm) (PG120abcpp)
   ATP [cytosol] + H2O [cytosol] + Phosphatidylglycerol (didodecanoyl, n-C12:0) [cytosol] -> ADP [cytosol] + H+ [cytosol] + Phosphate [cytosol] + Phosphatidylglycerol (didodecanoyl, n-C12:0) [periplasm]
   Genes: WP_091975756.1

65. Phosphatidylglycerol transport via ABC system (n-C14:0, periplasm) (PG140abcpp)
   ATP [cytosol] + H2O [cytosol] + Phosphatidylglycerol (ditetradecanoyl, n-C14:0) [cytosol] -> ADP [cytosol] + H+ [cytosol] + Phosphate [cytosol] + Phosphatidylglycerol (ditetradecanoyl, n-C14:0) [periplasm]
   Genes: WP_091975756.1

66. Phosphatidylglycerol transport via ABC system (n-C16:0, periplasm) (PG160abcpp)
   ATP [cytosol] + H2O [cytosol] + Phosphatidylglycerol (dihexadecanoyl, n-C16:0) [cytosol] -> ADP [cytosol] + H+ [cytosol] + Phosphate [cytosol] + Phosphatidylglycerol (dihexadecanoyl, n-C16:0) [periplasm]
   Genes: WP_091975756.1

67. Phosphatidylglycerol transport via ABC system (n-C16:1, periplasm) (PG161abcpp)
   ATP [cytosol] + H2O [cytosol] + Phosphatidylglycerol (dihexadec-9-enoyl, n-C16:1) [cytosol] -> ADP [cytosol] + H+ [cytosol] + Phosphate [cytosol] + Phosphatidylglycerol (dihexadec-9-enoyl, n-C16:1) [periplasm]
   Genes: WP_091975756.1

68. Phosphatidylglycerol transport via ABC system (n-C18:0, periplasm) (PG180abcpp)
   ATP [cytosol] + H2O [cytosol] + Phosphatidylglycerol (dioctadecanoyl, n-C18:0) [cytosol] -> ADP [cytosol] + H+ [cytosol] + Phosphate [cytosol] + Phosphatidylglycerol (dioctadecanoyl, n-C18:0) [periplasm]
   Genes: WP_091975756.1

69. Phosphatidylglycerol transport via ABC system (n-C18:1, periplasm) (PG181abcpp)
   ATP [cytosol] + H2O [cytosol] + Phosphatidylglycerol (dioctadec-11-enoyl, n-C18:1) [cytosol] -> ADP [cytosol] + H+ [cytosol] + Phosphate [cytosol] + Phosphatidylglycerol (dioctadec-11-enoyl, n-C18:1) [periplasm]
   Genes: WP_091975756.1

70. Phosphatidylglycerophosphate transport via ABC system (n-C12:0, periplasm) (PGP120abcpp)
   ATP [cytosol] + H2O [cytosol] + Phosphatidylglycerophosphate (didodecanoyl, n-C12:0) [cytosol] -> ADP [cytosol] + H+ [cytosol] + Phosphate [cytosol] + Phosphatidylglycerophosphate (didodecanoyl, n-C12:0) [periplasm]
   Genes: WP_091973783.1 or WP_091975756.1

71. Phosphatidylglycerophosphate transport via ABC system (n-C14:0, periplasm) (PGP140abcpp)
   ATP [cytosol] + H2O [cytosol] + Phosphatidylglycerophosphate (ditetradecanoyl, n-C14:0) [cytosol] -> ADP [cytosol] + H+ [cytosol] + Phosphate [cytosol] + Phosphatidylglycerophosphate (ditetradecanoyl, n-C14:0) [periplasm]
   Genes: WP_091975756.1

72. Phosphatidylglycerophosphate transport via ABC system (n-C16:0, periplasm) (PGP160abcpp)
   ATP [cytosol] + H2O [cytosol] + Phosphatidylglycerophosphate (dihexadecanoyl, n-C16:0) [cytosol] -> ADP [cytosol] + H+ [cytosol] + Phosphate [cytosol] + Phosphatidylglycerophosphate (dihexadecanoyl, n-C16:0) [periplasm]
   Genes: WP_091973783.1 or WP_091975756.1

73. Phosphatidylglycerophosphate transport via ABC system (n-C16:1, periplasm) (PGP161abcpp)
   ATP [cytosol] + H2O [cytosol] + Phosphatidylglycerophosphate (dihexadec-9-enoyl, n-C16:1) [cytosol] -> ADP [cytosol] + H+ [cytosol] + Phosphate [cytosol] + Phosphatidylglycerophosphate (dihexadec-9-enoyl, n-C16:1) [periplasm]
   Genes: WP_091973783.1 or WP_091975756.1

74. Phosphatidylglycerophosphate transport via ABC system (n-C18:0, periplasm) (PGP180abcpp)
   ATP [cytosol] + H2O [cytosol] + Phosphatidylglycerophosphate (dioctadecanoyl, n-C18:0) [cytosol] -> ADP [cytosol] + H+ [cytosol] + Phosphate [cytosol] + Phosphatidylglycerophosphate (dioctadecanoyl, n-C18:0) [periplasm]
   Genes: WP_091973783.1 or WP_091975756.1

75. Phosphatidylglycerophosphate transport via ABC system (n-C18:1, periplasm) (PGP181abcpp)
   ATP [cytosol] + H2O [cytosol] + Phosphatidylglycerophosphate (dioctadec-11-enoyl, n-C18:1) [cytosol] -> ADP [cytosol] + H+ [cytosol] + Phosphate [cytosol] + Phosphatidylglycerophosphate (dioctadec-11-enoyl, n-C18:1) [periplasm]
   Genes: WP_091973783.1 or WP_091975756.1

76. Pyridoxamine import (PYDAMtpp)
   Pyridoxamine [periplasm] -> Pyridoxamine [cytosol]

77. Urea transport via facilitate diffusion (periplasm) (UREAtpp)
   Urea [periplasm] <-> Urea [cytosol]
   Genes: WP_091975030.1

78. L-valine reversible transport via proton symport (periplasm) (VALt2rpp)
   H+ [periplasm] + L-Valine [periplasm] <-> H+ [cytosol] + L-Valine [cytosol]
   Genes: WP_091975623.1

79. L-cysteine export via ABC system (cytoplasm to periplasm) (CYSabc2pp), EC 3.6.3.21
   ATP [cytosol] + L-Cysteine [cytosol] + H2O [cytosol] -> ADP [cytosol] + H+ [cytosol] + Phosphate [cytosol] + L-Cysteine [periplasm]
   Genes: WP_091974377.1 and WP_091974379.1

80. L-cysteine uptake via ABC system (periplasm) (CYSabcpp), EC 3.6.3.21
   ATP [cytosol] + H2O [cytosol] + L-Cysteine [periplasm] -> ADP [cytosol] + L-Cysteine [cytosol] + H+ [cytosol] + Phosphate [cytosol]
   Genes: WP_091973760.1 and WP_091973763.1 and WP_091973766.1

81. Glutathione export via ABC system (cytoplasm to periplasm) (GTHRDabc2pp)
   ATP [cytosol] + Reduced glutathione [cytosol] + H2O [cytosol] -> ADP [cytosol] + H+ [cytosol] + Phosphate [cytosol] + Reduced glutathione [periplasm]
   Genes: WP_091974377.1 and WP_091974379.1

82. Reduced glutathione via ABC system (periplasm) (GTHRDabcpp)
   ATP [cytosol] + H2O [cytosol] + Reduced glutathione [periplasm] -> ADP [cytosol] + Reduced glutathione [cytosol] + H+ [cytosol] + Phosphate [cytosol]

83. Malate transport via proton symport (2 H) (periplasm) (MALt2_2pp)
   2 H+ [periplasm] + L-Malate [periplasm] -> 2 H+ [cytosol] + L-Malate [cytosol]
   Genes: WP_091974608.1

84. L-malate transport out via proton antiport (periplasm) (MALt3pp)
   L-Malate [cytosol] + H+ [periplasm] -> H+ [cytosol] + L-Malate [periplasm]

85. Succinate transport via proton symport (2 H) (periplasm) (SUCCt2_2pp)
   2 H+ [periplasm] + Succinate [periplasm] -> 2 H+ [cytosol] + Succinate [cytosol]
   Genes: WP_091974608.1

86. Succinate transport out via proton antiport (periplasm) (SUCCt3pp)
   Succinate [cytosol] + H+ [periplasm] -> H+ [cytosol] + Succinate [periplasm]

Genes: WP_091975030.1, WP_091976192.1, WP_091975508.1, WP_091975991.1, WP_091975672.1, WP_091975522.1, WP_091974608.1, WP_091974377.1, WP_091974379.1, WP_091973760.1, WP_091973763.1, WP_091973766.1, WP_091976237.1, WP_091974604.1, WP_091974605.1, WP_091974606.1, WP_091975107.1, WP_091975623.1, WP_091974810.1, WP_091975701.1, WP_091975807.1, WP_091975756.1, WP_091973783.1